Transport, Inner Membrane in an organism or community that the file does not name (part 2 of 2)
Subsystem of SRR9206184.asm1 (Gibbons-Lab/2021_microbiome_course_data), a genome-scale metabolic model of an organism or community that the file does not name. It holds 223 reactions and 82 genes.
The model file names no subsystems; reactions are grouped by the subsystem or pathway that their identifiers have in BiGG, VMH, KEGG or MetaCyc, so a group may be only a fragment of its pathway.

- ATP [cytosol] + H2O [cytosol] + 1,2-ditetradec-7-enoyl-sn-glycerol 3-phosphate [cytosol] => ADP [cytosol] + H+ [cytosol] + 1,2-ditetradec-7-enoyl-sn-glycerol 3-phosphate [periplasm] + Phosphate [cytosol]. Phosphatidate transport via ABC system (n-C14:1, periplasm), encoded by k141_140_32.
- ATP [cytosol] + H2O [cytosol] + 1,2-dihexadecanoyl-sn-glycerol 3-phosphate [cytosol] => ADP [cytosol] + H+ [cytosol] + 1,2-dihexadecanoyl-sn-glycerol 3-phosphate [periplasm] + Phosphate [cytosol]. Phosphatidate transport via ABC system (n-C16:0, periplasm), encoded by k141_140_32.
- ATP [cytosol] + H2O [cytosol] + 1,2-dihexadec-9-enoyl-sn-glycerol 3-phosphate [cytosol] => ADP [cytosol] + H+ [cytosol] + 1,2-dihexadec-9-enoyl-sn-glycerol 3-phosphate [periplasm] + Phosphate [cytosol]. Phosphatidate transport via ABC system (n-C16:1, periplasm), encoded by k141_140_32.
- ATP [cytosol] + H2O [cytosol] + 1,2-dioctadecanoyl-sn-glycerol 3-phosphate [cytosol] => ADP [cytosol] + H+ [cytosol] + 1,2-dioctadecanoyl-sn-glycerol 3-phosphate [periplasm] + Phosphate [cytosol]. Phosphatidate transport via ABC system (n-C18:0, periplasm), encoded by k141_140_32.
- ATP [cytosol] + H2O [cytosol] + 1,2-dioctadec-11-enoyl-sn-glycerol 3-phosphate [cytosol] => ADP [cytosol] + H+ [cytosol] + 1,2-dioctadec-11-enoyl-sn-glycerol 3-phosphate [periplasm] + Phosphate [cytosol]. Phosphatidate transport via ABC system (n-C18:1, periplasm), encoded by k141_140_32.
- ATP [cytosol] + H2O [cytosol] + Phosphatidylethanolamine (didodecanoyl, n-C12:0) [cytosol] => ADP [cytosol] + H+ [cytosol] + Phosphatidylethanolamine (didodecanoyl, n-C12:0) [periplasm] + Phosphate [cytosol]. Phosphatidylethanolamine transport via ABC system (n-C12:0, periplasm), encoded by k141_140_32.
- ATP [cytosol] + H2O [cytosol] + Phosphatidylethanolamine (ditetradecanoyl, n-C14:0) [cytosol] => ADP [cytosol] + H+ [cytosol] + Phosphatidylethanolamine (ditetradecanoyl, n-C14:0) [periplasm] + Phosphate [cytosol]. Phosphatidylethanolamine transport via ABC system (n-C14:0, periplasm), encoded by k141_140_32.
- ATP [cytosol] + H2O [cytosol] + Phosphatidylethanolamine (ditetradec-7-enoyl, n-C14:1) [cytosol] => ADP [cytosol] + H+ [cytosol] + Phosphatidylethanolamine (ditetradec-7-enoyl, n-C14:1) [periplasm] + Phosphate [cytosol]. Phosphatidylethanolamine transport via ABC system (n-C14:1, periplasm), encoded by k141_140_32.
- ATP [cytosol] + H2O [cytosol] + Phosphatidylethanolamine (dihexadecanoyl, n-C16:0) [cytosol] => ADP [cytosol] + H+ [cytosol] + Phosphatidylethanolamine (dihexadecanoyl, n-C16:0) [periplasm] + Phosphate [cytosol]. Phosphatidylethanolamine transport via ABC system (n-C16:0, periplasm), encoded by k141_140_32.
- ATP [cytosol] + H2O [cytosol] + Phosphatidylethanolamine (dihexadec-9enoyl, n-C16:1) [cytosol] => ADP [cytosol] + H+ [cytosol] + Phosphatidylethanolamine (dihexadec-9enoyl, n-C16:1) [periplasm] + Phosphate [cytosol]. Phosphatidylethanolamine transport via ABC system (n-C16:1, periplasm), encoded by k141_140_32.
- ATP [cytosol] + H2O [cytosol] + Phosphatidylethanolamine (dioctadecanoyl, n-C18:0) [cytosol] => ADP [cytosol] + H+ [cytosol] + Phosphatidylethanolamine (dioctadecanoyl, n-C18:0) [periplasm] + Phosphate [cytosol]. Phosphatidylethanolamine transport via ABC system (n-C18:0, periplasm), encoded by k141_140_32.
- ATP [cytosol] + H2O [cytosol] + Phosphatidylethanolamine (dioctadec-11-enoyl, n-C18:1) [cytosol] => ADP [cytosol] + H+ [cytosol] + Phosphatidylethanolamine (dioctadec-11-enoyl, n-C18:1) [periplasm] + Phosphate [cytosol]. Phosphatidylethanolamine transport via ABC system (n-C18:1, periplasm), encoded by k141_140_32.
- ATP [cytosol] + H2O [cytosol] + Phosphatidylglycerol (didodecanoyl, n-C12:0) [cytosol] => ADP [cytosol] + H+ [cytosol] + Phosphatidylglycerol (didodecanoyl, n-C12:0) [periplasm] + Phosphate [cytosol]. Phosphatidylglycerol transport via ABC system (n-C12:0, periplasm), encoded by k141_140_32.
- ATP [cytosol] + H2O [cytosol] + Phosphatidylglycerol (ditetradecanoyl, n-C14:0) [cytosol] => ADP [cytosol] + H+ [cytosol] + Phosphatidylglycerol (ditetradecanoyl, n-C14:0) [periplasm] + Phosphate [cytosol]. Phosphatidylglycerol transport via ABC system (n-C14:0, periplasm), encoded by k141_140_32.
- ATP [cytosol] + H2O [cytosol] + Phosphatidylglycerol (ditetradec-7-enoyl, n-C14:1) [cytosol] => ADP [cytosol] + H+ [cytosol] + Phosphatidylglycerol (ditetradec-7-enoyl, n-C14:1) [periplasm] + Phosphate [cytosol]. Phosphatidylglycerol transport via ABC system (n-C14:1, periplasm), encoded by k141_140_32.
- ATP [cytosol] + H2O [cytosol] + Phosphatidylglycerol (dihexadecanoyl, n-C16:0) [cytosol] => ADP [cytosol] + H+ [cytosol] + Phosphatidylglycerol (dihexadecanoyl, n-C16:0) [periplasm] + Phosphate [cytosol]. Phosphatidylglycerol transport via ABC system (n-C16:0, periplasm), encoded by k141_140_32.
- ATP [cytosol] + H2O [cytosol] + Phosphatidylglycerol (dihexadec-9-enoyl, n-C16:1) [cytosol] => ADP [cytosol] + H+ [cytosol] + Phosphatidylglycerol (dihexadec-9-enoyl, n-C16:1) [periplasm] + Phosphate [cytosol]. Phosphatidylglycerol transport via ABC system (n-C16:1, periplasm), encoded by k141_140_32.
- ATP [cytosol] + H2O [cytosol] + Phosphatidylglycerol (dioctadecanoyl, n-C18:0) [cytosol] => ADP [cytosol] + H+ [cytosol] + Phosphatidylglycerol (dioctadecanoyl, n-C18:0) [periplasm] + Phosphate [cytosol]. Phosphatidylglycerol transport via ABC system (n-C18:0, periplasm), encoded by k141_140_32.
- ATP [cytosol] + H2O [cytosol] + Phosphatidylglycerol (dioctadec-11-enoyl, n-C18:1) [cytosol] => ADP [cytosol] + H+ [cytosol] + Phosphatidylglycerol (dioctadec-11-enoyl, n-C18:1) [periplasm] + Phosphate [cytosol]. Phosphatidylglycerol transport via ABC system (n-C18:1, periplasm), encoded by k141_140_32.
- ATP [cytosol] + H2O [cytosol] + Phosphatidylglycerophosphate (didodecanoyl, n-C12:0) [cytosol] => ADP [cytosol] + H+ [cytosol] + Phosphatidylglycerophosphate (didodecanoyl, n-C12:0) [periplasm] + Phosphate [cytosol]. Phosphatidylglycerophosphate transport via ABC system (n-C12:0, periplasm), encoded by k141_140_32.
- ATP [cytosol] + H2O [cytosol] + Phosphatidylglycerophosphate (ditetradecanoyl, n-C14:0) [cytosol] => ADP [cytosol] + H+ [cytosol] + Phosphatidylglycerophosphate (ditetradecanoyl, n-C14:0) [periplasm] + Phosphate [cytosol]. Phosphatidylglycerophosphate transport via ABC system (n-C14:0, periplasm), encoded by k141_140_32.
- ATP [cytosol] + H2O [cytosol] + Phosphatidylglycerophosphate (ditetradec-7-enoyl, n-C14:1) [cytosol] => ADP [cytosol] + H+ [cytosol] + Phosphatidylglycerophosphate (ditetradec-7-enoyl, n-C14:1) [periplasm] + Phosphate [cytosol]. Phosphatidylglycerophosphate transport via ABC system (n-C14:1, periplasm), encoded by k141_140_32.
- ATP [cytosol] + H2O [cytosol] + Phosphatidylglycerophosphate (dihexadecanoyl, n-C16:0) [cytosol] => ADP [cytosol] + H+ [cytosol] + Phosphatidylglycerophosphate (dihexadecanoyl, n-C16:0) [periplasm] + Phosphate [cytosol]. Phosphatidylglycerophosphate transport via ABC system (n-C16:0, periplasm), encoded by k141_140_32.
- ATP [cytosol] + H2O [cytosol] + Phosphatidylglycerophosphate (dihexadec-9-enoyl, n-C16:1) [cytosol] => ADP [cytosol] + H+ [cytosol] + Phosphatidylglycerophosphate (dihexadec-9-enoyl, n-C16:1) [periplasm] + Phosphate [cytosol]. Phosphatidylglycerophosphate transport via ABC system (n-C16:1, periplasm), encoded by k141_140_32.
- ATP [cytosol] + H2O [cytosol] + Phosphatidylglycerophosphate (dioctadecanoyl, n-C18:0) [cytosol] => ADP [cytosol] + H+ [cytosol] + Phosphatidylglycerophosphate (dioctadecanoyl, n-C18:0) [periplasm] + Phosphate [cytosol]. Phosphatidylglycerophosphate transport via ABC system (n-C18:0, periplasm), encoded by k141_140_32.
- ATP [cytosol] + H2O [cytosol] + Phosphatidylglycerophosphate (dioctadec-11-enoyl, n-C18:1) [cytosol] => ADP [cytosol] + H+ [cytosol] + Phosphatidylglycerophosphate (dioctadec-11-enoyl, n-C18:1) [periplasm] + Phosphate [cytosol]. Phosphatidylglycerophosphate transport via ABC system (n-C18:1, periplasm), encoded by k141_140_32.
- 3 Sodium [periplasm] + Phosphate [periplasm] => 3 Sodium [cytosol] + Phosphate [cytosol]. Phosphate transport in via three Na+ symporter (periplasm), encoded by k141_34_13.
- H2O [cytosol] + Diphosphate [cytosol] => H+ [periplasm] + 2 Phosphate [cytosol]. Inorganic diphosphatase (one proton translocation) (periplasm) (EC 3.6.1.1), encoded by k141_140_6.
- ATP [cytosol] + H2O [cytosol] + L-Prolinylglycine [periplasm] => ADP [cytosol] + H+ [cytosol] + Phosphate [cytosol] + L-Prolinylglycine [cytosol]. L-Prolinylglycine (Pro-Gly) transport via ABC system (periplasm), encoded by k141_22_59.
- ATP [cytosol] + H2O [cytosol] + L-Proline [periplasm] => ADP [cytosol] + H+ [cytosol] + Phosphate [cytosol] + L-Proline [cytosol]. L-proline transport via ABC system (periplasm), encoded by k141_125_56 or k141_21_7 or k141_2_151 or (k141_21_6 and k141_21_7) or (k141_21_5 and k141_21_6 and k141_21_7).
- ATP [cytosol] + H2O [cytosol] + Putrescine [periplasm] => ADP [cytosol] + H+ [cytosol] + Phosphate [cytosol] + Putrescine [cytosol]. Putrescine transport via ABC system (periplasm) (EC 3.6.3.31), encoded by k141_15_27 or (k141_139_32 and k141_15_25) or (k141_15_25 and k141_15_27) or (k141_15_26 and k141_15_27) or (k141_139_32 and k141_15_25 and k141_15_26) or (k141_15_25 and k141_15_26 and k141_15_27) or (k141_15_25 and k141_15_26 and k141_90_15).
- P-methyltoluene [periplasm] => P-methyltoluene [cytosol]. P methyltoluene passive diffusion, no gene assigned.
- 3 Hydroxy 10 phenyldecanoic acid [periplasm] <=> 3 Hydroxy 10 phenyldecanoic acid [cytosol]. R 3 Hydroxyphenyl acid transport diffusion C100   periplasm, no gene assigned.
- 3 Hydroxy 5 phenylpentanoic acic [periplasm] <=> 3 Hydroxy 5 phenylpentanoic acic [cytosol]. R 3 Hydroxyphenyl acid transport diffusion C50   periplasm, no gene assigned.
- 3 Hydroxy 6 phenylhexanoic acid [periplasm] <=> 3 Hydroxy 6 phenylhexanoic acid [cytosol]. R 3 Hydroxyphenyl acid transport diffusion C60   periplasm, no gene assigned.
- 3 Hydroxy 7 phenylheptanoic acid [periplasm] <=> 3 Hydroxy 7 phenylheptanoic acid [cytosol]. R 3 Hydroxyphenyl acid transport diffusion C70   periplasm, no gene assigned.
- 3 Hydroxy 8 phenyloctanoic acid [periplasm] <=> 3 Hydroxy 8 phenyloctanoic acid [cytosol]. R 3 Hydroxyphenyl acid transport diffusion C80   periplasm, no gene assigned.
- 3 Hydroxy 9 phenylnonanoic acid [periplasm] <=> 3 Hydroxy 9 phenylnonanoic acid [cytosol]. R 3 Hydroxyphenyl acid transport diffusion C90   periplasm, no gene assigned.
- ATP [cytosol] + H2O [cytosol] + D-Ribose [periplasm] => ADP [cytosol] + H+ [cytosol] + Phosphate [cytosol] + D-Ribose [cytosol]. D-ribose transport via ABC system (periplasm) (EC 3.6.3.17), encoded by k141_112_160 or k141_140_11 or k141_64_27.
- H+ [periplasm] + L-Rhamnose [periplasm] => H+ [cytosol] + L-Rhamnose [cytosol]. L-rhamnose transport via proton symport (periplasm), encoded by k141_115_20.
- ATP [cytosol] + H2O [cytosol] + Salmochelin-S4 [cytosol] => ADP [cytosol] + H+ [cytosol] + Phosphate [cytosol] + Salmochelin-S4 [periplasm]. Salmochelin S4 transport via ABC system periplasm, encoded by k141_140_32.
- ATP [cytosol] + H2O [cytosol] + Sulfite [periplasm] => ADP [cytosol] + H+ [cytosol] + Phosphate [cytosol] + Sulfite [cytosol]. Sulfite transport via ABC system (periplasm), encoded by k141_59_47.
- Sodium [periplasm] + Sulfate [periplasm] => Sodium [cytosol] + Sulfate [cytosol]. Sulfate transport via sodium symport, encoded by k141_64_3.
- Phosphoenolpyruvate [cytosol] + Sucrose [periplasm] => Pyruvate [cytosol] + Sucrose 6-phosphate [cytosol]. Sucrose transport via PEP:Pyr  (periplasm), encoded by k141_122_42.
- 3 H+ [periplasm] + D-tartrate [periplasm] => 3 H+ [cytosol] + D-tartrate [cytosol]. D-tartrate transport via proton symport (3 H) (periplasm), encoded by k141_55_7.
- H+ [periplasm] + Thymidine [periplasm] => H+ [cytosol] + Thymidine [cytosol]. Thymidine transport in via proton symport (periplasm), encoded by k141_109_56.
- ATP [cytosol] + H2O [cytosol] + L-Threonine [periplasm] => ADP [cytosol] + H+ [cytosol] + Phosphate [cytosol] + L-Threonine [cytosol]. L-threonine transport via ABC system (periplasm), encoded by k141_59_49 or (k141_59_49 and k141_64_27).
- 2 4 6 Trinitrotoluene [periplasm] => 2 4 6 Trinitrotoluene [cytosol]. Trinitrotoluene transport via diffusion  periplasm to cytosol  irreversible, no gene assigned.
- Toluene [periplasm] => Toluene [cytosol]. Toluene transport via diffusion, no gene assigned.
- Phosphoenolpyruvate [cytosol] + Trehalose [periplasm] => Pyruvate [cytosol] + Alpha,alpha'-Trehalose 6-phosphate [cytosol]. Trehalose transport via PEP:Pyr PTS (periplasm) (EC 2.7.1.69), encoded by k141_122_42.
- H+ [periplasm] + Tetracycline [periplasm] => H+ [cytosol] + Tetracycline [cytosol]. Tetracycline transport, no gene assigned.
- H+ [periplasm] + Urate [periplasm] => H+ [cytosol] + Urate [cytosol]. Uric acid transporter, encoded by k141_143_42.
- H+ [periplasm] + Uracil [periplasm] => H+ [cytosol] + Uracil [cytosol]. Uracil transport in via proton symport (periplasm), encoded by k141_130_121 or k141_143_42.
- Urea [periplasm] <=> Urea [cytosol]. Urea transport via facilitate diffusion (periplasm), encoded by k141_107_165.
- H+ [periplasm] + Uridine [periplasm] => H+ [cytosol] + Uridine [cytosol]. Uridine transport in via proton symport (periplasm), encoded by k141_109_56.
- ATP [cytosol] + H2O [cytosol] + L-Valine [periplasm] => ADP [cytosol] + H+ [cytosol] + Phosphate [cytosol] + L-Valine [cytosol]. L-valine transport via ABC system (periplasm), encoded by k141_125_56 or k141_59_49 or (k141_2_151 and k141_59_49) or (k141_59_49 and k141_64_27).
- H+ [periplasm] + Xanthine [periplasm] => H+ [cytosol] + Xanthine [cytosol]. Xanthine transport in via proton symport (periplasm), encoded by k141_130_121 or k141_143_42.
- H+ [periplasm] + Xanthosine [periplasm] => H+ [cytosol] + Xanthosine [cytosol]. Xanthosine transport via proton symport (periplasm), encoded by k141_109_56.
- H+ [periplasm] + D-Xylose [periplasm] => H+ [cytosol] + D-Xylose [cytosol]. D-xylose transport in via proton symport (periplasm), encoded by k141_109_120 or k141_58_235.
- 4-Hydroxybenzoate [cytosol] + H+ [periplasm] => 4-Hydroxybenzoate [periplasm] + H+ [cytosol]. 4-hydroxybenzoate transport out via antiporter, encoded by k141_124_1.
- 4-Hydroxybenzoate [periplasm] + H+ [periplasm] => 4-Hydroxybenzoate [cytosol] + H+ [cytosol]. UHBZ1t LPAREN pp RPAREN, no gene assigned.
- ATP [cytosol] + H2O [cytosol] + (2R,4S)-2-methyl-2,3,3,4-tetrahydroxytetrahydrofuran [periplasm] => ADP [cytosol] + H+ [cytosol] + (2R,4S)-2-methyl-2,3,3,4-tetrahydroxytetrahydrofuran [cytosol] + Phosphate [cytosol]. Autoinducer-2 ABC transporter, encoded by k141_64_27.
- (2R,4S)-2-methyl-2,3,3,4-tetrahydroxytetrahydrofuran [cytosol] => (2R,4S)-2-methyl-2,3,3,4-tetrahydroxytetrahydrofuran [periplasm]. Quorum signal AI-2 exporter, no gene assigned.
- L-Arabinose [periplasm] + ATP [cytosol] + H2O [cytosol] => ADP [cytosol] + L-Arabinose [cytosol] + H+ [cytosol] + Phosphate [cytosol]. L-arabinose transport via ABC system (periplasm) (EC 3.6.3.17), encoded by k141_112_160 or k141_5_84.
- L-Arabinose [cytosol] + H+ [periplasm] => L-Arabinose [periplasm] + H+ [cytosol]. L-arabinose transport via proton antiport (periplasm), encoded by k141_136_28.
- L-Arabinose [periplasm] + H+ [periplasm] => L-Arabinose [cytosol] + H+ [cytosol]. L-arabinose transport via proton symport (periplasm), encoded by k141_106_105.
- Arsenate [periplasm] + H+ [periplasm] => Arsenate [cytosol] + H+ [cytosol]. Arsenate reversible transport via symport (periplasm), encoded by k141_147_34.
- Arsenate [cytosol] + Sodium [periplasm] => Arsenate [periplasm] + Sodium [cytosol]. Arsenate transporter via sodium antiport (periplasm), encoded by k141_58_226.
- Cadmium [cytosol] + H+ [periplasm] + Potassium [periplasm] => Cadmium [periplasm] + H+ [cytosol] + Potassium [cytosol]. Cadmium (Cd+2) transport out via proton antiport (periplasm), encoded by k141_108_16 or (k141_112_164 and k141_130_127).
- Potassium [cytosol] + Ammonium [periplasm] => Potassium [periplasm] + Ammonium [cytosol]. Ammonium transport out via K+ antiport (periplasm), encoded by k141_64_8.
- Co2+ [cytosol] + H+ [periplasm] + Potassium [periplasm] => Co2+ [periplasm] + H+ [cytosol] + Potassium [cytosol]. Cobalt transport out via proton antiporter (periplasm), encoded by k141_108_16 or (k141_112_164 and k141_130_127).
- Fe2+ [cytosol] + H+ [periplasm] + Potassium [periplasm] => Fe2+ [periplasm] + H+ [cytosol] + Potassium [cytosol]. Iron(II) transport out via antiport (periplasm), encoded by k141_108_16 or (k141_112_164 and k141_130_127).
- Fe2+ [periplasm] + GTP [cytosol] + H2O [cytosol] => Fe2+ [cytosol] + GDP [cytosol] + H+ [cytosol] + Phosphate [cytosol]. Iron (II) transport via ABC system (GTP) (periplasm), encoded by k141_30_130.
- ATP [cytosol] + H2O [cytosol] + Potassium [periplasm] => ADP [cytosol] + H+ [periplasm] + Potassium [cytosol] + Phosphate [cytosol]. H+/K+ gastric/non-gastric P-ATPase and ABC ATPase (periplasm) (EC 3.6.3.10, 3.6.3.12), encoded by k141_52_1 and k141_52_2 and k141_52_3.
- H+ [periplasm] + Potassium [periplasm] + Nickel [cytosol] => H+ [cytosol] + Potassium [cytosol] + Nickel [periplasm]. Nickel transport out via antiport (periplasm), encoded by k141_108_16 or (k141_112_164 and k141_130_127).
- H+ [periplasm] + Potassium [periplasm] + Zinc [cytosol] => H+ [cytosol] + Potassium [cytosol] + Zinc [periplasm]. Zinc transport out via antiport (periplasm), encoded by k141_108_16 or (k141_112_164 and k141_130_127).
- ATP [cytosol] + D-Carnitine [periplasm] + H2O [cytosol] => ADP [cytosol] + D-Carnitine [cytosol] + H+ [cytosol] + Phosphate [cytosol]. D-carnitine transport via ABC system (periplasm), encoded by (k141_21_6 and k141_21_7) or (k141_21_5 and k141_21_6 and k141_21_7).
- D-Carnitine [cytosol] + L-Carnitine [periplasm] => D-Carnitine [periplasm] + L-Carnitine [cytosol]. L-carnitine/D-carnitine antiporter (periplasm), no gene assigned.
- ATP [cytosol] + Chromate [periplasm] + H2O [cytosol] => ADP [cytosol] + Chromate [cytosol] + H+ [cytosol] + Phosphate [cytosol]. Chromate transport via ABC system (periplasm), encoded by k141_59_47.
- Chromate [cytosol] + H+ [periplasm] => Chromate [periplasm] + H+ [cytosol]. Chromate transport out via proton antiport (cytoplasm to periplasm), encoded by k141_121_10.
- ATP [cytosol] + L-Cysteine [cytosol] + H2O [cytosol] => ADP [cytosol] + L-Cysteine [periplasm] + H+ [cytosol] + Phosphate [cytosol]. L-cysteine export via ABC system (cytoplasm to periplasm) (EC 3.6.3.21), encoded by k141_109_14 or k141_140_32 or (k141_109_14 and k141_30_167) or (k141_140_32 and k141_30_167) or (k141_15_42 and k141_30_167).
- ATP [cytosol] + L-Cysteine [periplasm] + H2O [cytosol] => ADP [cytosol] + L-Cysteine [cytosol] + H+ [cytosol] + Phosphate [cytosol]. L-cysteine uptake via ABC system (periplasm) (EC 3.6.3.21), encoded by k141_140_11.
- D Arabinose [periplasm] + ATP [cytosol] + H2O [cytosol] => ADP [cytosol] + D Arabinose [cytosol] + H+ [cytosol] + Phosphate [cytosol]. D-arabinose transport via ABC system (periplasm), encoded by k141_5_84.
- D Arabinose [cytosol] + H+ [periplasm] => D Arabinose [periplasm] + H+ [cytosol]. D-arabinose transport via proton antiport (periplasm), encoded by k141_136_28.
- D Arabinose [periplasm] + H+ [periplasm] => D Arabinose [cytosol] + H+ [cytosol]. D-arabinose transport via proton symport (periplasm), encoded by k141_106_105.
- ATP [cytosol] + Glycine betaine [periplasm] + H2O [cytosol] => ADP [cytosol] + Glycine betaine [cytosol] + H+ [cytosol] + Phosphate [cytosol]. Glycine betaine transport via ABC system (periplasm), encoded by k141_21_7 or (k141_21_6 and k141_21_7) or (k141_21_5 and k141_21_6 and k141_21_7).
- Glycine betaine [cytosol] + H+ [periplasm] => Glycine betaine [periplasm] + H+ [cytosol]. Glycine betaine transport via proton antiport (periplasm), no gene assigned.
- Glycine [periplasm] + Sodium [periplasm] => Glycine [cytosol] + Sodium [cytosol]. Glycine transport in via sodium symport (periplasm), encoded by k141_143_39.
- Glycine [cytosol] <=> Glycine [periplasm]. Glycine transport via facillitated diffusion, encoded by k141_107_165.
- ATP [cytosol] + Reduced glutathione [cytosol] + H2O [cytosol] => ADP [cytosol] + Reduced glutathione [periplasm] + H+ [cytosol] + Phosphate [cytosol]. Glutathione export via ABC system (cytoplasm to periplasm), encoded by k141_109_14 or k141_140_32 or (k141_109_14 and k141_30_167) or (k141_140_32 and k141_30_167) or (k141_15_42 and k141_30_167).
- ATP [cytosol] + Reduced glutathione [periplasm] + H2O [cytosol] => ADP [cytosol] + Reduced glutathione [cytosol] + H+ [cytosol] + Phosphate [cytosol]. Reduced glutathione via ABC system (periplasm), encoded by k141_126_2.
- ATP [cytosol] + H2O [cytosol] + L-Lysine [periplasm] => ADP [cytosol] + H+ [cytosol] + L-Lysine [cytosol] + Phosphate [cytosol]. L-lysine transport via ABC system (periplasm) (EC 3.6.3.21), encoded by k141_140_11 or k141_59_47.
- H+ [periplasm] + L-Lysine [cytosol] => H+ [cytosol] + L-Lysine [periplasm]. L-lysine transport out via proton antiport (cytoplasm to periplasm), encoded by k141_130_85.
- H+ [periplasm] + Melibiose [periplasm] => H+ [cytosol] + Melibiose [cytosol]. Melibiose transport in via symport (periplasm), no gene assigned.
- H+ [periplasm] + Melibiose [cytosol] => H+ [cytosol] + Melibiose [periplasm]. Melibiose transport in via antiport (periplasm), encoded by k141_136_28.
- Manganese [cytosol] => Manganese [periplasm]. Manganese transport in via permease (no H+), encoded by k141_96_177.
- H+ [periplasm] + Manganese [periplasm] => H+ [cytosol] + Manganese [cytosol]. Manganese (Mn+2) transport in via proton symport (periplasm), encoded by k141_122_59 or k141_36_14.
- ATP [cytosol] + H2O [cytosol] + Protoheme [periplasm] => ADP [cytosol] + H+ [cytosol] + Protoheme [cytosol] + Phosphate [cytosol]. Protoheme transport via ABC system  periplasm to cytosol, encoded by k141_112_223 and k141_2_98.
- ATP [cytosol] + H2O [cytosol] + Protoheme [cytosol] => ADP [cytosol] + H+ [cytosol] + Protoheme [periplasm] + Phosphate [cytosol]. Protoheme transport via ABC system (periplasm) (EC 3.6.3.41), encoded by k141_126_2.
- ATP [cytosol] + H2O [cytosol] + Spermidine [periplasm] => ADP [cytosol] + H+ [cytosol] + Phosphate [cytosol] + Spermidine [cytosol]. Spermidine transport via ABC system (periplasm) (EC 3.6.3.31), encoded by k141_15_27 or (k141_15_25 and k141_15_27) or (k141_15_26 and k141_15_27) or (k141_15_25 and k141_15_26 and k141_15_27).
- H+ [periplasm] + Spermidine [cytosol] => H+ [cytosol] + Spermidine [periplasm]. Spermidine transport out via proton antiport (periplasm), no gene assigned.